Cardiolipin Biosynthesis CL(i-13:0/i-12:0/i-18:0/a-15:0) (SMP0057101, PW058022)

Organism: Homo sapiens
Category: Disease

Summary
Cardiolipin (CL) is an important component of the inner mitochondrial membrane where it constitutes about 20% of the total lipid composition. It is essential for the optimal function of numerous enzymes that are involved in mitochondrial energy metabolism. (Wikipedia) Cardiolipin biosynthesis occurs mainly in the mitochondria, but there also exists an alternative synthesis route for CDP-diacylglycerol that takes place in the endoplasmic reticulum. This second route may supplement this pathway. All membrane-localized enzymes are coloured dark green in the image. First, dihydroxyacetone phosphate (or glycerone phosphate) from glycolysis is used by the cytosolic enzyme glycerol-3-phosphate dehydrogenase [NAD(+)] to synthesize sn-glycerol 3-phosphate. Second, the mitochondrial outer membrane enzyme glycerol-3-phosphate acyltransferase esterifies an acyl-group to the sn-1 position of sn-glycerol 3-phosphate to form 1-acyl-sn-glycerol 3-phosphate (lysophosphatidic acid or LPA). Third, the enzyme 1-acyl-sn-glycerol-3-phosphate acyltransferase converts LPA into phosphatidic acid (PA or 1,2-diacyl-sn-glycerol 3-phosphate) by esterifying an acyl-group to the sn-2 position of the glycerol backbone. PA is then transferred to the inner mitochondrial membrane to continue cardiolipin synthesis. Fourth, magnesium-dependent phosphatidate cytidylyltransferase catalyzes the conversion of PA into CDP-diacylglycerol. Fifth, CDP-diacylglycerol--glycerol-3-phosphate 3-phosphatidyltransferase synthesizes phosphatidylglycerophosphate (PGP). Sixth, phosphatidylglycerophosphatase and protein-tyrosine phosphatase dephosphorylates PGP to form phosphatidylglycerol (PG). Last, cardiolipin synthase catalyzes the synthesis of cardiolipin by transferring a phosphatidyl group from a second CDP-diacylglycerol to PG. It requires a divalent metal cation cofactor. Newly synthesized cardiolipins undergo remodeling, a process carried out by the enzyme tafazzin. A mutated tafazzin gene disrupts this post-synthetic remodeling and causes Barth syndrome (BTHS), an X-linked human disease (PMID: 16973164). BTHS patients seem to lack acyl specificity and consequently, many potential cardiolipin species can exist (PMID: 16226238).

Steps
1. NADH + Dihydroxyacetone phosphate + Hydrogen Ion => NAD + Glycerol 3-phosphate; catalysed by Glycerol-3-phosphate dehydrogenase [NAD(+)], cytoplasmic (GPD1)
2. Isotridecanoyl-CoA + Glycerol 3-phosphate => Coenzyme A + LPA(i-13:0/0:0); catalysed by Glycerol-3-phosphate acyltransferase 1, mitochondrial (GPAM)
3. LPA(i-13:0/0:0) + Isododecanoyl-CoA => Coenzyme A + PA(i-13:0/i-12:0); catalysed by 1-acyl-sn-glycerol-3-phosphate acyltransferase epsilon (AGPAT5)
4. Cytidine triphosphate + PA(i-13:0/i-12:0) => CDP-DG(i-13:0/i-12:0) + Pyrophosphate; catalysed by Phosphatidate cytidylyltransferase 2 (CDS2); EC 2.7.7.41
5. CDP-DG(i-13:0/i-12:0) + Glycerol 3-phosphate => Cytidine monophosphate + PGP(i-13:0/i-12:0); catalysed by CDP-diacylglycerol--glycerol-3-phosphate 3-phosphatidyltransferase, mitochondrial (PGS1); EC 2.7.8.5
6. Water + PGP(i-13:0/i-12:0) => PG(i-13:0/i-12:0) + Phosphate; catalysed by Phosphatidylglycerophosphatase and protein-tyrosine phosphatase 1 (PTPMT1)
7. CDP-DG(i-18:0/a-15:0) + PG(i-13:0/i-12:0) => Cytidine monophosphate + CL(i-13:0/i-12:0/i-18:0/a-15:0); catalysed by Cardiolipin synthase (CRLS1)

Linked pathways
Glycolysis via Dihydroxyacetone phosphate

Proteins
Phosphatidate cytidylyltransferase 2 (CDS2, O95674); Cardiolipin synthase (CRLS1, Q9UJA2); CDP-diacylglycerol--glycerol-3-phosphate 3-phosphatidyltransferase, mitochondrial (PGS1, Q32NB8); Glycerol-3-phosphate acyltransferase 1, mitochondrial (GPAM, Q9HCL2); Glycerol-3-phosphate dehydrogenase [NAD(+)], cytoplasmic (GPD1, P21695); Phosphatidylglycerophosphatase and protein-tyrosine phosphatase 1 (PTPMT1, Q8WUK0); 1-acyl-sn-glycerol-3-phosphate acyltransferase epsilon (AGPAT5, Q9NUQ2)

Metabolites
CDP-DG(i-13:0/i-12:0); CDP-DG(i-18:0/a-15:0); CL(i-13:0/i-12:0/i-18:0/a-15:0); Coenzyme A; Cytidine monophosphate; Cytidine triphosphate; Dihydroxyacetone phosphate; Glycerol 3-phosphate; Hydrogen Ion; Isododecanoyl-CoA; Isotridecanoyl-CoA; LPA(i-13:0/0:0); NAD; NADH; PA(i-13:0/i-12:0); PG(i-13:0/i-12:0); PGP(i-13:0/i-12:0); Phosphate; Pyrophosphate; Water

References
PMID 16678169, PMID 21173190, PMID 22409430, PMID 18238778, PMID 16460752, PMID 24549054, PMID 7772607, PMID 14702039, PMID 17974005